Lactobacillus brevis strain TMW 1.2112 (Tjmoutinho/Lactobacillus): Galactose metabolism
Organism: Levilactobacillus brevis
13 reactions and 9 genes.
The model file names no subsystems; reactions are grouped by the subsystem or pathway that their identifiers have in BiGG, VMH, KEGG or MetaCyc, so a group may be only a fragment of its pathway.

1. UDPglucose 4-epimerase (rxn00214_c), EC 5.1.3.2
   UDP-glucose ⇌ UDP-galactose  (cytosol)
   Genes: 1580__SBML_DOTuSBML_DOT__peg_._535

2. UTP:alpha-D-galactose-1-phosphate uridylyltransferase (rxn00355_c), EC 2.7.7.10
   UTP + D-Galactose 1-phosphate ⇌ PPi + UDP-galactose  (cytosol)
   Genes: 1580__SBML_DOTuSBML_DOT__peg_._536

3. D-Galactose 6-phosphate ketol-isomerase (rxn02318_c), EC 5.3.1.26
   6-Phospho-D-galactose ⇌ D-Tagatose 6-phosphate  (cytosol)
   Genes: 1580__SBML_DOTuSBML_DOT__peg_._713

4. UTP:D-Tagatose 6-phosphate 1-phosphotransferase (rxn02316_c), EC 2.7.1.11
   UTP + D-Tagatose 6-phosphate ⇌ UDP + H+ + D-Tagatose 1,6-biphosphate  (cytosol)
   Genes: 1580__SBML_DOTuSBML_DOT__peg_._1002 or 1580__SBML_DOTuSBML_DOT__peg_._744

5. CTP:D-Tagatose 6-phosphate 1-phosphotransferase (rxn02315_c), EC 2.7.1.11
   CTP + D-Tagatose 6-phosphate ⇌ H+ + CDP + D-Tagatose 1,6-biphosphate  (cytosol)
   Genes: 1580__SBML_DOTuSBML_DOT__peg_._1002 or 1580__SBML_DOTuSBML_DOT__peg_._744

6. ATP:D-tagatose-6-phosphate 1-phosphotransferase (rxn02314_c), EC 2.7.1.11, 2.7.1.144, 2.7.1.56
   ATP + D-Tagatose 6-phosphate ⇌ ADP + H+ + D-Tagatose 1,6-biphosphate  (cytosol)
   Genes: (1580__SBML_DOTuSBML_DOT__peg_._1002 or 1580__SBML_DOTuSBML_DOT__peg_._744) or 1580__SBML_DOTuSBML_DOT__peg_._534

7. ITP:D-Tagatose 6-phosphate 1-phosphotransferase (rxn02317_c), EC 2.7.1.11
   ITP + D-Tagatose 6-phosphate ⇌ H+ + IDP + D-Tagatose 1,6-biphosphate  (cytosol)
   Genes: 1580__SBML_DOTuSBML_DOT__peg_._1002 or 1580__SBML_DOTuSBML_DOT__peg_._744

8. a-galactosidase (stachyose) (rxn02596_c), EC 3.2.1.22
   H2O + Stachyose → Galactose + Melitose  (cytosol)
   Genes: 1580__SBML_DOTuSBML_DOT__peg_._1807 or 1580__SBML_DOTuSBML_DOT__peg_._694

9. melibiose galactohydrolase (rxn00817_c), EC 3.2.1.22
   H2O + Melibiose ⇌ D-Glucose + Galactose  (cytosol)
   Genes: 1580__SBML_DOTuSBML_DOT__peg_._1807 or 1580__SBML_DOTuSBML_DOT__peg_._694

10. ATP:D-galactose 1-phosphotransferase (rxn00808_c), EC 2.7.1.6
   ATP + Galactose ⇌ ADP + H+ + D-Galactose 1-phosphate  (cytosol)
   Genes: 1580__SBML_DOTuSBML_DOT__peg_._534

11. Raffinose galactohydrolase (rxn00818_c), EC 3.2.1.22
   H2O + Melitose → Sucrose + Galactose  (cytosol)
   Genes: 1580__SBML_DOTuSBML_DOT__peg_._1807 or 1580__SBML_DOTuSBML_DOT__peg_._694

12. sucrose glucohydrolase (rxn00575_c), EC 3.2.1.10, 3.2.1.20, 3.2.1.48
   H2O + Sucrose → D-Glucose + D-Fructose  (cytosol)
   Genes: 1580__SBML_DOTuSBML_DOT__peg_._213

13. rxn03838 (rxn03838_c), EC 3.2.1.22
   H2O + Manninotriose → Galactose + Melibiose  (cytosol)
   Genes: 1580__SBML_DOTuSBML_DOT__peg_._1807 or 1580__SBML_DOTuSBML_DOT__peg_._694

Genes: 1580__SBML_DOTuSBML_DOT__peg_._1002, 1580__SBML_DOTuSBML_DOT__peg_._744, 1580__SBML_DOTuSBML_DOT__peg_._534, 1580__SBML_DOTuSBML_DOT__peg_._535, 1580__SBML_DOTuSBML_DOT__peg_._213, 1580__SBML_DOTuSBML_DOT__peg_._713, 1580__SBML_DOTuSBML_DOT__peg_._1807, 1580__SBML_DOTuSBML_DOT__peg_._694, 1580__SBML_DOTuSBML_DOT__peg_._536